AGORA2 Blautia torques ERR2221189: Galactose metabolism
Organism: Blautia torques ERR2221189
6 reactions and 10 genes.

- Water + Lactose → D-Galactose + D-glucose in the cytosol. b-galactosidase (EC 3.2.1.23), encoded by ERR2221189.contigs.RAST.CDS.1222 or ERR2221189.contigs.RAST.CDS.918 or ERR2221189.contigs.RAST.CDS.166 or ERR2221189.contigs.RAST.CDS.251 or ERR2221189.contigs.RAST.CDS.406 or ERR2221189.contigs.RAST.CDS.1858. MetaNetX MNXR93705.
- ATP + D-Galactose → ADP + D-galactopyranose 1-phosphate + proton in the cytosol. Galactokinase (EC 2.7.1.6), encoded by ERR2221189.contigs.RAST.CDS.2553. MetaNetX MNXR32659.
- D-galactopyranose 1-phosphate + proton + UTP ⇌ Diphosphate + UDP-D-galactose(2-) in the cytosol. Galactose-1-Phosphate Uridylyltransferase (EC 2.7.7.10, 2.7.7.64), encoded by ERR2221189.contigs.RAST.CDS.2515. Rhea 14212; KEGG R00502; MetaNetX MNXR100014.
- UDPglucose ⇌ UDP-D-galactose(2-) in the cytosol. UDPglucose 4-Epimerase (EC 5.1.3.2), encoded by ERR2221189.contigs.RAST.CDS.2501. KEGG R00291; MetaNetX MNXR105057.
- D-galactopyranose 1-phosphate + UDPglucose ⇌ D-Glucose 1-phosphate + UDP-D-galactose(2-) in the cytosol. UDPglucose-Hexose-1-Phosphate Uridylyltransferase (EC 2.7.7.12), no gene assigned. KEGG R00955; MetaNetX MNXR105090.
- D-Tagatose 1,6-biphosphate ⇌ Dihydroxyacetone phosphate + Glyceraldehyde 3-phosphate in the cytosol. Tagatose-bisphosphate aldolase (EC 4.1.2.40), encoded by ERR2221189.contigs.RAST.CDS.2351. MetaNetX MNXR51075.